262728.6 (emmamglass/PATHGENN): Alanine, aspartate and glutamate metabolism
Organism: Haemophilus influenzae R2866
12 reactions and 13 genes.
The model file names no subsystems; reactions are grouped by the subsystem or pathway that their identifiers have in BiGG, VMH, KEGG or MetaCyc, so a group may be only a fragment of its pathway.
Gene identifiers with a prefix, such as hiz:R2866_0020, appear to be sequence matches in KEGG and can belong to other species.

1. L-Aspartate:ammonia ligase (AMP-forming) (rxn00340_c), EC 6.3.1.1, 6.3.5.4
   ATP + NH3 + L-Aspartate → L-Asparagine + PPi + AMP + 2 H+  (cytosol)
   Genes: hiz:R2866_0020

2. L-Aspartate ammonia-lyase (rxn00347_c), EC 3.5.1.38, 4.3.1.1
   L-Aspartate ⇌ NH3 + Fumarate  (cytosol)
   Genes: hiz:R2866_0044

3. 2-(Nomega-L-arginino)succinate arginine-lyase (fumarate-forming) (rxn27716_c), EC 4.3.2.1
   L-Argininosuccinate ⇌ L-Arginine + Fumarate  (cytosol)
   Genes: hiz:R2866_1582

4. ARGSS (rxn27717_c), EC 6.3.4.5
   Citrulline + ATP + L-Aspartate → PPi + AMP + 2 H+ + L-Argininosuccinate  (cytosol)
   Genes: hiz:R2866_0730

5. 2-Oxosuccinamate amidohydrolase (rxn24177_c), EC 3.5.1.-, 3.5.1.3
   2-Oxosuccinamate + H2O ⇌ NH3 + Oxaloacetate  (cytosol)
   Genes: hgn:E6W36_08880

6. 2-oxoglutarate-glutamate aminotransferase (rxn30355_c), EC 2.6.1.1
   2-Oxoglutarate + L-Aspartate ⇌ L-Glutamate + Oxaloacetate  (cytosol)
   Genes: hiz:R2866_1154

7. Glucosamine--Fructose-6-Phosphate Aminotransferase (Isomerizing) (rxn32371_c), EC 2.6.1.16
   L-Glutamine + D-fructose-6-phosphate ⇌ D-Glucosamine phosphate + L-Glutamate  (cytosol)
   Genes: hiz:R2866_0146 or lgs:LEGAS_1188

8. Glutamate-Ammonia Ligase (rxn19836_c), EC 6.3.1.2
   ATP + NH3 + L-Glutamate → ADP + Phosphate + L-Glutamine + H+  (cytosol)
   Genes: hiz:R2866_1517

9. GLUN (rxn30680_c), EC 3.5.1.2, 3.5.1.38, 6.3.5.4
   H2O + L-Glutamine → NH3 + L-Glutamate  (cytosol)
   Genes: haxi:HAALTHF_04080n

10. Glutamate Dehydrogenase 2 (rxn27887_c), EC 1.4.1.3, 1.4.1.4
   H2O + NADP + L-Glutamate ⇌ NADPH + NH3 + 2-Oxoglutarate + H+  (cytosol)
   Genes: hiz:R2866_0399

11. 2-Oxoglutaramate amidohydrolase (rxn31885_c), EC 3.5.1.-, 3.5.1.111, 3.5.1.3
   2-Oxoglutaramate + H2O ⇌ NH3 + 2-Oxoglutarate  (cytosol)
   Genes: hgn:E6W36_08880

12. ALT (rxn38029_c), EC 2.6.1.2
   2-Oxoglutarate + L-Alanine ⇌ Pyruvate + L-Glutamate  (cytosol)
   Genes: hiz:R2866_0294 or lhk:LHK_02491